Cardiolipin Biosynthesis CL(18:0/22:5(7Z,10Z,13Z,16Z,19Z)/18:2(9Z,12Z)/22:5(7Z,10Z,13Z,16Z,19Z)) (SMP0093821, PW094842)

Organism: Rattus norvegicus
Category: Metabolite Pathway / Metabolic

Steps
1. NADH + Dihydroxyacetone phosphate + Hydrogen Ion => NAD + Glycerol 3-phosphate; catalyst: Glycerol-3-phosphate dehydrogenase [NAD(+)], cytoplasmic (Gpd1l)
2. Stearoyl-CoA + Glycerol 3-phosphate => Coenzyme A + LPA(18:0/0:0); catalyst: Glycerol-3-phosphate acyltransferase 2, mitochondrial (Gpat2)
3. Clupanodonoyl-CoA + LPA(18:0/0:0) => Coenzyme A + PA(18:0/22:5(7Z,10Z,13Z,16Z,19Z)); catalyst: 1-acylglycerol-3-phosphate O-acyltransferase 1
4. Transport: PA(18:0/22:5(7Z,10Z,13Z,16Z,19Z)) [Mitochondrial Outer Membrane] => PA(18:0/22:5(7Z,10Z,13Z,16Z,19Z)) [Mitochondrial Inner Membrane]
5. PA(18:0/22:5(7Z,10Z,13Z,16Z,19Z)) + Cytidine triphosphate => CDP-DG(18:0/22:5(7Z,10Z,13Z,16Z,19Z)) + Pyrophosphate; catalyst: Phosphatidate cytidylyltransferase (Cds2); EC 2.7.7.41
6. CDP-DG(18:0/22:5(7Z,10Z,13Z,16Z,19Z)) + Glycerol 3-phosphate => Cytidine monophosphate + PGP(18:0/22:5(7Z,10Z,13Z,16Z,19Z)); catalyst: CDP-diacylglycerol--glycerol-3-phosphate 3-phosphatidyltransferase (Pgs1); EC 2.7.8.5
7. Water + PGP(18:0/22:5(7Z,10Z,13Z,16Z,19Z)) => PG(18:0/22:5(7Z,10Z,13Z,16Z,19Z)) + Phosphate; catalyst: Phosphatidylglycerophosphatase and protein-tyrosine phosphatase 1 (Ptpmt1)
8. PG(18:0/22:5(7Z,10Z,13Z,16Z,19Z)) + CDP-DG(18:2(9Z,12Z)/22:5(7Z,10Z,13Z,16Z,19Z)) => Cytidine monophosphate + CL(18:0/22:5(7Z,10Z,13Z,16Z,19Z)/18:2(9Z,12Z)/22:5(7Z,10Z,13Z,16Z,19Z)); catalyst: Cardiolipin synthase (CMP-forming) (Crls1)

Linked pathways
Glycolysis via Dihydroxyacetone phosphate

Proteins
Phosphatidate cytidylyltransferase (Cds2, G3V8W2); Phosphatidylglycerophosphatase and protein-tyrosine phosphatase 1 (Ptpmt1, G3V7B6); CDP-diacylglycerol--glycerol-3-phosphate 3-phosphatidyltransferase (Pgs1, D4A5W8); Cardiolipin synthase (CMP-forming) (Crls1, Q5U2V5); Glycerol-3-phosphate dehydrogenase [NAD(+)] (Gpd1l, D3ZAP9); Glycerol-3-phosphate acyltransferase 2, mitochondrial (Gpat2, D3ZI76); 1-acylglycerol-3-phosphate O-acyltransferase 1

Metabolites
CDP-DG(18:0/22:5(7Z,10Z,13Z,16Z,19Z)); CDP-DG(18:2(9Z,12Z)/22:5(7Z,10Z,13Z,16Z,19Z)); CL(18:0/22:5(7Z,10Z,13Z,16Z,19Z)/18:2(9Z,12Z)/22:5(7Z,10Z,13Z,16Z,19Z)); Clupanodonoyl-CoA; Coenzyme A; Cytidine monophosphate; Cytidine triphosphate; Dihydroxyacetone phosphate; Glycerol 3-phosphate; Hydrogen Ion; LPA(18:0/0:0); NAD; NADH; PA(18:0/22:5(7Z,10Z,13Z,16Z,19Z)); PG(18:0/22:5(7Z,10Z,13Z,16Z,19Z)); PGP(18:0/22:5(7Z,10Z,13Z,16Z,19Z)); Phosphate; Pyrophosphate; Stearoyl-CoA; Water

Description
Cardiolipin (CL) is an important component of the inner mitochondrial membrane where it constitutes about 20% of the total lipid composition. It is essential for the optimal function of numerous enzymes that are involved in mitochondrial energy metabolism (Wikipedia). Cardiolipin biosynthesis occurs mainly in the mitochondria, but there also exists an alternative synthesis route for CDP-diacylglycerol that takes place in the endoplasmic reticulum. This second route may supplement this pathway. All membrane-localized enzymes are coloured dark green in the image. First, dihydroxyacetone phosphate (or glycerone phosphate) from glycolysis is used by the cytosolic enzyme glycerol-3-phosphate dehydrogenase [NAD(+)] to synthesize sn-glycerol 3-phosphate. Second, the mitochondrial outer membrane enzyme glycerol-3-phosphate acyltransferase esterifies an acyl-group to the sn-1 position of sn-glycerol 3-phosphate to form 1-acyl-sn-glycerol 3-phosphate (lysophosphatidic acid or LPA). Third, the enzyme 1-acyl-sn-glycerol-3-phosphate acyltransferase converts LPA into phosphatidic acid (PA or 1,2-diacyl-sn-glycerol 3-phosphate) by esterifying an acyl-group to the sn-2 position of the glycerol backbone. PA is then transferred to the inner mitochondrial membrane to continue cardiolipin synthesis. Fourth, magnesium-dependent phosphatidate cytidylyltransferase catalyzes the conversion of PA into CDP-diacylglycerol. Fifth, CDP-diacylglycerol--glycerol-3-phosphate 3-phosphatidyltransferase synthesizes phosphatidylglycerophosphate (PGP). Sixth, phosphatidylglycerophosphatase and protein-tyrosine phosphatase dephosphorylates PGP to form phosphatidylglycerol (PG). Last, cardiolipin synthase catalyzes the synthesis of cardiolipin by transferring a phosphatidyl group from a second CDP-diacylglycerol to PG. It requires a divalent metal cation cofactor.

References
PMID 15057822, PMID 22673903, PMID 15489334, PMID 15632090